One subsystem of Oscillatoria_nigro-viridis_PCC_7112_net_KBase_model (jackmeersman/ComputationalBiologyResearch), a genome-scale metabolic model of an organism or community that the file does not name: 7 reactions and 9 genes.
The model file names no subsystems; reactions are grouped by the subsystem or pathway that their identifiers have in BiGG, VMH, KEGG or MetaCyc, so a group may be only a fragment of its pathway.

reaction | equation | compartment | EC | gene rule | PMID
ATP:D-fructose-1-phosphate 6-phosphotransferase | ATP + D-fructose-1-phosphate <=> ADP + H+ + D-fructose-1,6-bisphosphate | cytosol_0 | 2.7.1.56 | kb|g.26006.CDS.160 | -
D-Fructose 1-phosphate D-glyceraldehyde-3-phosphate-lyase | D-fructose-1-phosphate <=> Glycerone-phosphate + D-Glyceraldehyde | cytosol_0 | 4.1.2.13 | kb|g.26006.CDS.1140 or kb|g.26006.CDS.4494 | -
L-Rhamnulose-1-phosphate lactaldehyde-lyase | L-Rhamnulose 1-phosphate <=> Glycerone-phosphate + L-Lactaldehyde | cytosol_0 | 4.1.2.19 | kb|g.26006.CDS.6974 | -
D-Mannose 6-phosphate 1,6-phosphomutase | D-mannose-6-phosphate <=> D-Mannose1-phosphate | cytosol_0 | 5.4.2.8 | kb|g.26006.CDS.2785 or kb|g.26006.CDS.4025 | -
GTP:alpha-D-mannose-1-phosphate guanylyltransferase | GTP + D-Mannose1-phosphate <=> PPi + GDP-mannose | cytosol_0 | 2.7.7.13 | ((kb|g.26006.CDS.4025 or kb|g.26006.CDS.474)) or ((kb|g.26006.CDS.4025 or kb|g.26006.CDS.474)) | -
GDP mannose 4 6 hydro lyase GDP 4 dehydro 6 deoxy D mannose forming | GDP-mannose => H2O + GDP-4-dehydro-D-rhamnose | cytosol_0 | 4.2.1.47 | kb|g.26006.CDS.6902 | -
GDP:D-mannose-1-phosphate guanylyltransferase | GDP + D-Mannose1-phosphate <=> Phosphate + GDP-mannose | cytosol_0 | 2.7.7.22 | ((kb|g.26006.CDS.5729)) or ((kb|g.26006.CDS.5729)) | -

Subsystem: Fructose and mannose metabolism